SRR9220487.asm1 (Gibbons-Lab/2021_microbiome_course_data): Oxidative Phosphorylation
Organism: an organism or community that the file does not name
60 reactions and 119 genes.
The model file names no subsystems; reactions are grouped by the subsystem or pathway that their identifiers have in BiGG, VMH, KEGG or MetaCyc, so a group may be only a fragment of its pathway.

1. ATP synthase (four protons for one ATP) (periplasm), EC 3.6.3.14
   ADP [cytosol] + 4 H+ [periplasm] + Phosphate [cytosol] <=> ATP [cytosol] + H2O [cytosol] + 3 H+ [cytosol]
   Genes: (k141_79_70 and k141_79_71 and k141_79_72 and k141_79_73 and k141_79_74 and k141_79_75 and k141_79_76 and k141_79_77) or (k141_79_70 and k141_79_71 and k141_79_72 and k141_79_73 and k141_79_74 and k141_79_75 and k141_79_76 and k141_79_77 and k141_79_78)
   MetaNetX MNXR96136

2. Calcium transport via ABC system, EC 3.6.3.8
   ATP [cytosol] + Calcium [extracellular space] + H2O [cytosol] => ADP [cytosol] + Calcium [cytosol] + H+ [cytosol] + Phosphate [cytosol]
   Genes: k141_24_142
   Rhea 18105, 18106; MetaNetX MNXR96434

3. CYO1b
   2 Ferrocytochrome c C42H53FeN8O6S2 + 0.5 O2 => 2 Ferricytochrome c C42H52FeN8O6S2 + H2O  (cytosol)
   Genes: k141_121_68 and k141_121_69
   MetaNetX MNXR96966

4. Cytochrome oxidase bd (ubiquinol-8: 2 protons)
   2 H+ [cytosol] + 0.5 O2 [cytosol] + Ubiquinol-8 [cytosol] => H2O [cytosol] + 2 H+ [extracellular space] + Ubiquinone-8 [cytosol]
   Genes: k141_108_39 or (k141_108_39 and k141_99_45) or (k141_108_38 and k141_108_39 and k141_121_67 and k141_121_68 and k141_121_69 and k141_121_70 and k141_121_71) or (k141_108_39 and k141_121_67 and k141_121_68 and k141_121_69 and k141_121_70 and k141_121_71 and k141_25_58)
   MetaNetX MNXR97031

5. Cytochrome oxidase bd (ubiquinol-8: 2 protons) (periplasm)
   2 H+ [cytosol] + 0.5 O2 [cytosol] + Ubiquinol-8 [cytosol] => H2O [cytosol] + 2 H+ [periplasm] + Ubiquinone-8 [cytosol]
   Genes: (k141_108_38 and k141_108_39) or (k141_25_57 and k141_25_58) or (k141_108_38 and k141_108_39 and k141_108_40)
   MetaNetX MNXR97031

6. Cytochrome oxidase bo3 (ubiquinol-8: 4 protons) (periplasm)
   4 H+ [cytosol] + 0.5 O2 [cytosol] + Ubiquinol-8 [cytosol] => H2O [cytosol] + 4 H+ [periplasm] + Ubiquinone-8 [cytosol]
   Genes: k141_121_67 and k141_121_68 and k141_121_69 and k141_121_70
   MetaNetX MNXR97036

7. Cytochrome c oxidase aa3  2 protons1 electron    periplasm
   2 Ferrocytochrome c C42H53FeN8O6S2 [cytosol] + 2 H+ [cytosol] + 0.5 O2 [cytosol] => 2 Ferricytochrome c C42H52FeN8O6S2 [cytosol] + H2O [cytosol] + 2 H+ [periplasm]
   Genes: k141_121_68 and k141_121_69

8. Formate dehydrogenase (quinone-8) (periplasm)
   Formate [periplasm] + 2 H+ [cytosol] + Ubiquinone-8 [cytosol] => CO2 [periplasm] + H+ [periplasm] + Ubiquinol-8 [cytosol]
   Genes: (k141_74_46 and k141_74_47) or (k141_19_20 and k141_19_21 and k141_19_22) or (k141_19_20 and k141_74_46 and k141_74_47) or (k141_74_46 and k141_74_47 and k141_74_48)
   Rhea 29075, 29076; MetaNetX MNXR99478

9. Formate dehydrogenase (quinone-8) (periplasm), EC 1.2.2.1
   Formate [periplasm] + 2 H+ [cytosol] + Ubiquinone-8 [cytosol] => CO2 [cytosol] + H+ [periplasm] + Ubiquinol-8 [cytosol]
   Genes: (k141_19_20 and k141_19_21 and k141_19_22) or (k141_74_46 and k141_74_47 and k141_74_48)
   MetaNetX MNXR99479

10. Glycerol-3-phosphate dehydrogenase (ubiquinone-8)
   Glycerol 3-phosphate + Ubiquinone-8 => Dihydroxyacetone phosphate + Ubiquinol-8  (cytosol)
   Genes: k141_53_63 or (k141_23_10 and k141_23_9) or (k141_23_10 and k141_23_11 and k141_23_9)
   Rhea 28751, 28752; MetaNetX MNXR99880

11. Glucose dehydrogenase (ubiquinone-8 as acceptor) (periplasm)
   D-Glucose [periplasm] + H2O [periplasm] + Ubiquinone-8 [cytosol] => D-Gluconate [periplasm] + H+ [periplasm] + Ubiquinol-8 [cytosol]
   Genes: k141_51_17 or k141_99_139
   MetaNetX MNXR100177

12. Hydrogenase (ubiquinone-8: 2 protons) (periplasm)
   Hydrogen [cytosol] + 2 H+ [cytosol] + Ubiquinone-8 [cytosol] => 2 H+ [periplasm] + Ubiquinol-8 [cytosol]
   Genes: (k141_25_63 and k141_25_64) or (k141_33_29 and k141_33_32) or (k141_25_62 and k141_25_63 and k141_25_64) or (k141_33_29 and k141_33_30 and k141_33_31 and k141_33_32) or (k141_122_76 and k141_153_62 and k141_153_63 and k141_153_65 and k141_153_66 and k141_153_67) or (k141_153_62 and k141_153_63 and k141_153_64 and k141_153_65 and k141_153_66 and k141_153_67)
   Rhea 29059, 29060; MetaNetX MNXR100753

13. D-lactate dehydrogenase
   D-Lactate + Ubiquinone-8 => Pyruvate + Ubiquinol-8  (cytosol)
   Genes: k141_109_79 or (k141_33_5 and k141_33_6 and k141_33_7)
   Rhea 29079, 29080; MetaNetX MNXR101039

14. Pyruvate oxidase
   H2O + Pyruvate + Ubiquinone-8 => Acetate + CO2 + Ubiquinol-8  (cytosol)
   Genes: k141_99_60
   Rhea 29167, 29168; MetaNetX MNXR103067

15. L-Lactate dehydrogenase (ubiquinone), EC 1.1.2.3
   L-Lactate + Ubiquinone-8 => Pyruvate + Ubiquinol-8  (cytosol)
   Genes: k141_124_66 or (k141_2_62 and k141_2_63 and k141_2_64)
   MetaNetX MNXR101273

16. NADH dehydrogenase (ubiquinone-8 & 3 protons) (periplasm), EC 1.6.5.3
   4 H+ [cytosol] + Nicotinamide adenine dinucleotide - reduced [cytosol] + Ubiquinone-8 [cytosol] => 3 H+ [periplasm] + Nicotinamide adenine dinucleotide [cytosol] + Ubiquinol-8 [cytosol]
   Genes: (k141_45_100 and k141_45_101 and k141_45_103 and k141_45_104 and k141_45_105 and k141_45_106 and k141_45_107 and k141_45_108 and k141_45_97 and k141_45_98 and k141_45_99) or (k141_45_100 and k141_45_101 and k141_45_102 and k141_45_103 and k141_45_104 and k141_45_105 and k141_45_106 and k141_45_107 and k141_45_108 and k141_45_109 and k141_45_97 and k141_45_98 and k141_45_99)
   MetaNetX MNXR101864

17. NADH dehydrogenase (ubiquinone-8 )
   H+ + Nicotinamide adenine dinucleotide - reduced + Ubiquinone-8 => Nicotinamide adenine dinucleotide + Ubiquinol-8  (cytosol)
   Genes: k141_13_44 or k141_25_41 or k141_45_109 or k141_51_90 or k141_79_56 or (k141_13_44 and k141_45_100 and k141_45_101 and k141_45_102 and k141_45_103 and k141_45_104 and k141_45_105 and k141_45_106 and k141_45_107 and k141_45_108 and k141_45_109 and k141_45_97 and k141_45_98 and k141_45_99) or (k141_153_52 and k141_45_100 and k141_45_101 and k141_45_102 and k141_45_103 and k141_45_104 and k141_45_105 and k141_45_106 and k141_45_107 and k141_45_108 and k141_45_109 and k141_45_97 and k141_45_98 and k141_45_99)
   Rhea 29107, 29108; MetaNetX MNXR101872

18. NADPH Quinone Reductase (Ubiquinone-8)
   H+ + Nicotinamide adenine dinucleotide phosphate - reduced + Ubiquinone-8 => Nicotinamide adenine dinucleotide phosphate + Ubiquinol-8  (cytosol)
   Genes: k141_107_88 or k141_33_57
   Rhea 29111, 29112; MetaNetX MNXR101891

19. NAD transhydrogenase, EC 1.6.1.1, 1.6.1.2, 1.6.1.3
   Nicotinamide adenine dinucleotide + Nicotinamide adenine dinucleotide phosphate - reduced => Nicotinamide adenine dinucleotide - reduced + Nicotinamide adenine dinucleotide phosphate  (cytosol)
   Genes: k141_18_31 or k141_91_113 or (k141_91_113 and k141_91_114)
   Rhea 11692, 11693; KEGG R00112; MetaNetX MNXR101898

20. Nitrate reductase (Ubiquinol-8)
   2 H+ [cytosol] + Nitrate [cytosol] + Ubiquinol-8 [cytosol] => H2O [cytosol] + 2 H+ [extracellular space] + Nitrite [cytosol] + Ubiquinone-8 [cytosol]
   Genes: k141_152_47 or (k141_19_10 and k141_19_12 and k141_19_13)
   Rhea 29147, 29148; MetaNetX MNXR101986

21. Nitrite Reductase (NADH), EC 1.7.1.15, 1.7.1.4
   5 H+ + 3 Nicotinamide adenine dinucleotide - reduced + Nitrite => 2 H2O + 3 Nicotinamide adenine dinucleotide + Ammonium  (cytosol)
   Genes: k141_53_118 or (k141_53_117 and k141_53_118)
   Rhea 24628, 24629; KEGG R00787; MetaNetX MNXR102062

22. Nitrate reductase (Ubiquinol-8) (periplasm)
   2 H+ [cytosol] + Nitrate [cytosol] + Ubiquinol-8 [cytosol] => H2O [cytosol] + 2 H+ [periplasm] + Nitrite [cytosol] + Ubiquinone-8 [cytosol]
   Genes: (k141_152_44 and k141_152_45 and k141_152_46 and k141_152_47) or (k141_19_10 and k141_19_11 and k141_19_12 and k141_19_13)
   Rhea 29147, 29148; MetaNetX MNXR101986

23. Polyphosphate kinase
   ATP + Phosphate => ADP + Diphosphate  (cytosol)
   Genes: k141_122_90

24. Polyphosphate kinase
   ATP + Diphosphate => ADP + Inorganic triphosphate  (cytosol)
   Genes: k141_122_90

25. Quinol monooxygenase (Ubiquinol-8)
   2 O2 + Ubiquinol-8 => 2 H+ + 2 Superoxide anion + Ubiquinone-8  (cytosol)
   Genes: k141_33_58
   Rhea 29175, 29176; MetaNetX MNXR103392

26. Succinate dehyrdogenase
   Flavin adenine dinucleotide reduced + Ubiquinone-8 => Flavin adenine dinucleotide oxidized + Ubiquinol-8  (cytosol)
   Genes: k141_51_94 or (k141_108_17 and k141_108_18 and k141_108_19 and k141_108_20)
   MetaNetX MNXR104630

27. Succinate dehydrogenase (irreversible)
   Ubiquinone-8 + Succinate => Fumarate + Ubiquinol-8  (cytosol)
   Genes: (k141_108_19 and k141_108_20) or (k141_108_17 and k141_108_19 and k141_108_20) or (k141_108_17 and k141_108_18 and k141_108_19 and k141_108_20)
   Rhea 29187, 29188; MetaNetX MNXR99641

28. Tetrathionate Dehydrogenase ubiquinone 8  periplasm
   Ubiquinol-8 [cytosol] + Tetrathionate [periplasm] => 2 H+ [periplasm] + Ubiquinone-8 [cytosol] + 2 Thiosulfate [periplasm]
   Genes: k141_107_66
   MetaNetX MNXR104781

29. Thiosulfate Dehydrogenase menaquinone 8  periplasm
   2 H+ [periplasm] + Menaquinol 8 [cytosol] + Thiosulfate [periplasm] => Hydrogen sulfide [periplasm] + 2 H+ [cytosol] + Menaquinone 8 [cytosol] + Sulfite [periplasm]
   Genes: k141_91_45 and k141_91_46 and k141_99_38
   MetaNetX MNXR104960

30. Formate Dehydrogenase (menaquinone-8) (periplasm)
   Formate [periplasm] + 2 H+ [cytosol] + Menaquinone 8 [cytosol] => CO2 [periplasm] + H+ [periplasm] + Menaquinol 8 [cytosol]
   Genes: (k141_74_46 and k141_74_47) or (k141_19_20 and k141_19_21 and k141_19_22) or (k141_19_20 and k141_74_46 and k141_74_47) or (k141_74_46 and k141_74_47 and k141_74_48)
   MetaNetX MNXR99480

31. Cytochrome oxidase bd (menaquinol-8: 2 protons) (periplasm)
   2 H+ [cytosol] + Menaquinol 8 [cytosol] + 0.5 O2 [cytosol] => H2O [cytosol] + 2 H+ [periplasm] + Menaquinone 8 [cytosol]
   Genes: (k141_108_38 and k141_108_39) or (k141_25_57 and k141_25_58) or (k141_108_38 and k141_108_39 and k141_99_45 and k141_99_46)
   MetaNetX MNXR97032

32. Formate Dehydrogenase (menaquinone-8) (periplasm), EC 1.2.2.1
   Formate [periplasm] + 2 H+ [cytosol] + Menaquinone 8 [cytosol] => CO2 [cytosol] + H+ [periplasm] + Menaquinol 8 [cytosol]
   Genes: (k141_19_20 and k141_19_21 and k141_19_22) or (k141_74_46 and k141_74_47 and k141_74_48)
   MetaNetX MNXR99481

33. Dimethyl sulfoxide reductase (Menaquinol 8) (periplasm)
   Dimethyl sulfoxide [periplasm] + Menaquinol 8 [cytosol] => Dimethyl sulfide [periplasm] + H2O [periplasm] + Menaquinone 8 [cytosol]
   Genes: k141_149_25 or k141_99_37 or (k141_149_24 and k141_149_25) or (k141_99_37 and k141_99_38) or (k141_99_36 and k141_99_37 and k141_99_38) or (k141_91_126 and k141_91_128 and k141_91_129 and k141_99_37)
   MetaNetX MNXR97530

34. Glycerol-3-phosphate dehydrogenase (menaquinone-8)
   Glycerol 3-phosphate + Menaquinone 8 => Dihydroxyacetone phosphate + Menaquinol 8  (cytosol)
   Genes: k141_53_63 or (k141_23_10 and k141_23_9) or (k141_23_10 and k141_23_11 and k141_23_9)
   Rhea 29223, 29224; MetaNetX MNXR99881

35. Nitrate reductase (Menaquinol-8)
   2 H+ [cytosol] + Menaquinol 8 [cytosol] + Nitrate [cytosol] => H2O [cytosol] + 2 H+ [extracellular space] + Menaquinone 8 [cytosol] + Nitrite [cytosol]
   Genes: k141_152_47 and k141_19_10 and k141_19_12 and k141_19_13
   Rhea 29139, 29140; MetaNetX MNXR101988

36. Hydrogenase (menaquinone8: 2 protons) (periplasm)
   Hydrogen [cytosol] + 2 H+ [cytosol] + Menaquinone 8 [cytosol] => 2 H+ [periplasm] + Menaquinol 8 [cytosol]
   Genes: (k141_25_63 and k141_25_64) or (k141_33_29 and k141_33_32) or (k141_25_62 and k141_25_63 and k141_25_64) or (k141_33_29 and k141_33_30 and k141_33_31 and k141_33_32)
   Rhea 29051, 29052; MetaNetX MNXR100754

37. Nitrate reductase (Menaquinol-8) (periplasm)
   2 H+ [cytosol] + Menaquinol 8 [cytosol] + Nitrate [cytosol] => H2O [cytosol] + 2 H+ [periplasm] + Menaquinone 8 [cytosol] + Nitrite [cytosol]
   Genes: (k141_152_46 and k141_152_47) or (k141_152_44 and k141_152_46 and k141_152_47) or (k141_152_44 and k141_152_45 and k141_152_46 and k141_152_47) or (k141_19_10 and k141_19_11 and k141_19_12 and k141_19_13)
   Rhea 29139, 29140; MetaNetX MNXR101988

38. L-Lactate dehydrogenase (menaquinone), EC 1.1.2.3
   L-Lactate + Menaquinone 8 => Menaquinol 8 + Pyruvate  (cytosol)
   Genes: k141_124_66 or (k141_2_62 and k141_2_63 and k141_2_64)
   MetaNetX MNXR101275

39. Quinol monooxygenase (menaquinol 8)
   Menaquinol 8 + 2 O2 => 2 H+ + Menaquinone 8 + 2 Superoxide anion  (cytosol)
   Genes: k141_33_58
   Rhea 29183, 29184; MetaNetX MNXR103393

40. NADH dehydrogenase (menaquinone-8 & 0 protons)
   H+ + Menaquinone 8 + Nicotinamide adenine dinucleotide - reduced => Menaquinol 8 + Nicotinamide adenine dinucleotide  (cytosol)
   Genes: k141_13_44 or k141_25_41 or k141_51_90 or k141_79_56 or (k141_153_62 and k141_45_101 and k141_45_102 and k141_45_105 and k141_45_106 and k141_45_107 and k141_45_108 and k141_45_109 and k141_45_98 and k141_45_99) or (k141_13_44 and k141_45_100 and k141_45_101 and k141_45_102 and k141_45_103 and k141_45_104 and k141_45_105 and k141_45_106 and k141_45_107 and k141_45_108 and k141_45_109 and k141_45_97 and k141_45_98 and k141_45_99) or (k141_153_52 and k141_45_100 and k141_45_101 and k141_45_102 and k141_45_103 and k141_45_104 and k141_45_105 and k141_45_106 and k141_45_107 and k141_45_108 and k141_45_109 and k141_45_97 and k141_45_98 and k141_45_99)
   Rhea 29243, 29244; MetaNetX MNXR101863

41. Tetrathionate Dehydrogenase menaquinone 8  periplasm
   Menaquinol 8 [cytosol] + Tetrathionate [periplasm] => 2 H+ [periplasm] + Menaquinone 8 [cytosol] + 2 Thiosulfate [periplasm]
   Genes: k141_107_66
   MetaNetX MNXR104779

42. NADH dehydrogenase (menaquinone-8 & 3 protons) (periplasm), EC 1.6.5.3
   4 H+ [cytosol] + Menaquinone 8 [cytosol] + Nicotinamide adenine dinucleotide - reduced [cytosol] => 3 H+ [periplasm] + Menaquinol 8 [cytosol] + Nicotinamide adenine dinucleotide [cytosol]
   Genes: (k141_45_100 and k141_45_101 and k141_45_103 and k141_45_104 and k141_45_105 and k141_45_106 and k141_45_107 and k141_45_108 and k141_45_97 and k141_45_98 and k141_45_99) or (k141_45_100 and k141_45_101 and k141_45_102 and k141_45_103 and k141_45_104 and k141_45_105 and k141_45_106 and k141_45_107 and k141_45_108 and k141_45_109 and k141_45_97 and k141_45_98 and k141_45_99)
   MetaNetX MNXR101865

43. Trimethylamine N-oxide reductase (menaquinol 8) (periplasm)
   H+ [periplasm] + Menaquinol 8 [cytosol] + Trimethylamine N-oxide [periplasm] => H2O [periplasm] + Menaquinone 8 [cytosol] + Trimethylamine [periplasm]
   Genes: k141_149_25 or (k141_149_24 and k141_149_25) or (k141_25_48 and k141_25_49)
   MetaNetX MNXR104879

44. NADPH Quinone Reductase (Menaquinone-8)
   H+ + Menaquinone 8 + Nicotinamide adenine dinucleotide phosphate - reduced => Menaquinol 8 + Nicotinamide adenine dinucleotide phosphate  (cytosol)
   Genes: k141_25_41 or k141_33_57 or (k141_33_240 and k141_45_102)
   Rhea 29115, 29116; MetaNetX MNXR101892

45. Thiosulfate Dehydrogenase Demethylmenaquinol 8  periplasm
   2-Demethylmenaquinol 8 [cytosol] + 2 H+ [periplasm] + Thiosulfate [periplasm] => 2-Demethylmenaquinone 8 [cytosol] + Hydrogen sulfide [periplasm] + 2 H+ [cytosol] + Sulfite [periplasm]
   Genes: k141_91_45 and k141_91_46 and k141_99_38
   MetaNetX MNXR104961

46. Glycerol-3-phosphate dehydrogenase (demethylmenaquinone-8), EC 1.1.99.5
   2-Demethylmenaquinone 8 + Glycerol 3-phosphate => 2-Demethylmenaquinol 8 + Dihydroxyacetone phosphate  (cytosol)
   Genes: (k141_23_10 and k141_23_9) or (k141_23_10 and k141_23_11 and k141_23_9)
   MetaNetX MNXR99882

47. Dimethyl sulfoxide reductase (Demethylmenaquinol 8) (periplasm)
   2-Demethylmenaquinol 8 [cytosol] + Dimethyl sulfoxide [periplasm] => 2-Demethylmenaquinone 8 [cytosol] + Dimethyl sulfide [periplasm] + H2O [periplasm]
   Genes: k141_149_25 or k141_99_37 or (k141_149_24 and k141_149_25) or (k141_99_37 and k141_99_38) or (k141_99_36 and k141_99_37 and k141_99_38)
   MetaNetX MNXR97532

48. Hydrogenase (Demethylmenaquinone-8: 2 protons) (periplasm), EC 1.18.99.1
   2-Demethylmenaquinone 8 [cytosol] + Hydrogen [cytosol] + 2 H+ [cytosol] => 2-Demethylmenaquinol 8 [cytosol] + 2 H+ [periplasm]
   Genes: (k141_25_63 and k141_25_64) or (k141_33_29 and k141_33_32) or (k141_25_62 and k141_25_63 and k141_25_64) or (k141_33_29 and k141_33_30 and k141_33_31 and k141_33_32)
   MetaNetX MNXR100755

49. Tetrathionate Dehydrogenase Demethylmenaquinol 8 periplasm
   2-Demethylmenaquinol 8 [cytosol] + Tetrathionate [periplasm] => 2-Demethylmenaquinone 8 [cytosol] + 2 H+ [periplasm] + 2 Thiosulfate [periplasm]
   Genes: k141_107_66
   MetaNetX MNXR104780

50. NADH dehydrogenase (demethylmenaquinone-8 & 3 protons) (periplasm), EC 1.6.5.3
   2-Demethylmenaquinone 8 [cytosol] + 4 H+ [cytosol] + Nicotinamide adenine dinucleotide - reduced [cytosol] => 2-Demethylmenaquinol 8 [cytosol] + 3 H+ [periplasm] + Nicotinamide adenine dinucleotide [cytosol]
   Genes: (k141_45_100 and k141_45_101 and k141_45_103 and k141_45_104 and k141_45_105 and k141_45_106 and k141_45_107 and k141_45_108 and k141_45_97 and k141_45_98 and k141_45_99) or (k141_45_100 and k141_45_101 and k141_45_102 and k141_45_103 and k141_45_104 and k141_45_105 and k141_45_106 and k141_45_107 and k141_45_108 and k141_45_109 and k141_45_97 and k141_45_98 and k141_45_99)
   MetaNetX MNXR101866

51. Trimethylamine N-oxide reductase (demethylmenaquinol 8) (periplasm)
   2-Demethylmenaquinol 8 [cytosol] + H+ [periplasm] + Trimethylamine N-oxide [periplasm] => 2-Demethylmenaquinone 8 [cytosol] + H2O [periplasm] + Trimethylamine [periplasm]
   Genes: k141_149_25 or (k141_149_24 and k141_149_25) or (k141_25_48 and k141_25_49)
   MetaNetX MNXR104881

52. NADH dehydrogenase (demethylmenaquinone-8 & 0 protons)
   2-Demethylmenaquinone 8 + H+ + Nicotinamide adenine dinucleotide - reduced => 2-Demethylmenaquinol 8 + Nicotinamide adenine dinucleotide  (cytosol)
   Genes: k141_13_44 or k141_25_41 or k141_51_90 or k141_79_56 or (k141_153_62 and k141_45_101 and k141_45_102 and k141_45_105 and k141_45_106 and k141_45_107 and k141_45_108 and k141_45_109 and k141_45_98 and k141_45_99) or (k141_13_44 and k141_45_100 and k141_45_101 and k141_45_102 and k141_45_103 and k141_45_104 and k141_45_105 and k141_45_106 and k141_45_107 and k141_45_108 and k141_45_109 and k141_45_97 and k141_45_98 and k141_45_99) or (k141_153_52 and k141_45_100 and k141_45_101 and k141_45_102 and k141_45_103 and k141_45_104 and k141_45_105 and k141_45_106 and k141_45_107 and k141_45_108 and k141_45_109 and k141_45_97 and k141_45_98 and k141_45_99)
   Rhea 30507, 30508; MetaNetX MNXR101876

53. NADPH Quinone Reductase (2-Demethylmenaquinone-8)
   2-Demethylmenaquinone 8 + H+ + Nicotinamide adenine dinucleotide phosphate - reduced => 2-Demethylmenaquinol 8 + Nicotinamide adenine dinucleotide phosphate  (cytosol)
   Genes: k141_33_57
   Rhea 30511, 30512; MetaNetX MNXR101893

54. Thiosulfate Dehydrogenase ubiquinone 8  periplasm
   2 H+ [periplasm] + Ubiquinol-8 [cytosol] + Thiosulfate [periplasm] => Hydrogen sulfide [periplasm] + 2 H+ [cytosol] + Ubiquinone-8 [cytosol] + Sulfite [periplasm]
   Genes: k141_91_45 and k141_91_46 and k141_99_38
   MetaNetX MNXR104962

55. NAD(P) transhydrogenase, EC 1.6.1.1
   2 H+ [extracellular space] + Nicotinamide adenine dinucleotide - reduced [cytosol] + Nicotinamide adenine dinucleotide phosphate [cytosol] => 2 H+ [cytosol] + Nicotinamide adenine dinucleotide [cytosol] + Nicotinamide adenine dinucleotide phosphate - reduced [cytosol]
   Genes: k141_18_31
   MetaNetX MNXR104805

56. NAD(P) transhydrogenase (periplasm), EC 1.6.1.1
   2 H+ [periplasm] + Nicotinamide adenine dinucleotide - reduced [cytosol] + Nicotinamide adenine dinucleotide phosphate [cytosol] => 2 H+ [cytosol] + Nicotinamide adenine dinucleotide [cytosol] + Nicotinamide adenine dinucleotide phosphate - reduced [cytosol]
   Genes: k141_18_31 or (k141_91_113 and k141_91_114)
   MetaNetX MNXR104805

57. Thioredoxin reductase (NADPH), EC 1.6.4.5, 1.8.1.9
   H+ + Nicotinamide adenine dinucleotide phosphate - reduced + Oxidized thioredoxin => Nicotinamide adenine dinucleotide phosphate + Reduced thioredoxin  (cytosol)
   Genes: k141_110_41 or k141_137_51 or k141_155_30 or k141_90_24 or k141_94_16 or k141_99_44 or (k141_110_41 and k141_99_44) or (k141_155_30 and k141_94_16) or (k141_94_16 and k141_99_44)
   KEGG R02016; MetaNetX MNXR104766

58. Trithionate Reductase
   Ubiquinol-8 [cytosol] + Trithionate [extracellular space] => 4 H+ [cytosol] + Ubiquinone-8 [cytosol] + Sulfite [extracellular space] + Thiosulfate [extracellular space]
   Genes: k141_107_66
   MetaNetX MNXR104974

59. Crotonobetainyl-CoA: carnitine CoA transferase, EC 2.8.3.21
   L-Carnitine + Crotonobetainyl-CoA <=> L-Carnitinyl-CoA + Crotonobetaine  (cytosol)
   Genes: k141_51_98
   Rhea 28526, 28527; KEGG R10643; MetaNetX MNXR96899

60. Carnityl-CoA dehydratse, EC 4.2.1.149
   L-Carnitinyl-CoA <=> Crotonobetainyl-CoA + H2O  (cytosol)
   Genes: k141_51_100
   Rhea 28338, 28339; KEGG R10675; MetaNetX MNXR96900